Pathway: Glutathione metabolism - Pseudomonas putida KT2440
KEGG pathway ppu00480
Organism: Pseudomonas putida KT2440 (Prokaryotes > Bacteria > other Gammaproteobacteria > Pseudomonas)
The steps and any description are KEGG's general ones. This genome's genes are matched to them by orthology.
Class: Metabolism > Metabolism of other amino acids

Glutathione biosynthesis, glutamate => glutathione (module M00118, complete in this genome):
1. L-Glutamate => gamma-L-Glutamyl-L-cysteine. ATP + L-Glutamate + L-Cysteine <=> ADP + Orthophosphate + gamma-L-Glutamyl-L-cysteine (R00894, EC 6.3.2.2). Catalysed by glutamate---cysteine ligase: gshA (PP_0243); glutamate---cysteine ligase / carboxylate-amine ligase: PP_3253.
2. gamma-L-Glutamyl-L-cysteine => Glutathione. ATP + gamma-L-Glutamyl-L-cysteine + Glycine <=> ADP + Orthophosphate + Glutathione (R00497, EC 6.3.2.3). Catalysed by glutathione synthase: gshB (PP_4993).

Further reactions:
* 5-Oxoproline => L-Glutamate. ATP + 5-Oxoproline + 2 H2O <=> ADP + Orthophosphate + L-Glutamate (R00251, EC 3.5.2.9). Catalysed by 5-oxoprolinase (ATP-hydrolysing) subunit A: ybgL (PP_2920), PP_4577; 5-oxoprolinase (ATP-hydrolysing) subunit B: ybgJ (PP_4576).
* NADPH + Glutathione disulfide => NADP+ + Glutathione. 2 Glutathione + NADP+ <=> Glutathione disulfide + NADPH + H+ (R00115, EC 1.8.1.7). Catalysed by glutathione reductase (NADPH): gor (PP_3819).
* Glutathione => Glutathione disulfide. Hydrogen peroxide + 2 Glutathione <=> Glutathione disulfide + 2 H2O (R00274, EC 1.11.1.9). Catalysed by glutathione peroxidase: PP_0777, PP_1686, gpx (PP_1874).
* Glutathione => Cys-Gly + L-Glutamate. Glutathione + H2O <=> Cys-Gly + L-Glutamate (R00494, EC 3.4.19.13). Catalysed by gamma-glutamyltranspeptidase / glutathione hydrolase: PP_3535, ggt (PP_4659).
* Cys-Gly => Glycine + L-Cysteine. Cys-Gly + H2O <=> L-Cysteine + Glycine (R00899, EC 3.4.11.1, 3.4.11.2). Catalysed by leucyl aminopeptidase: pepA (PP_0980); aminopeptidase N: pepN (PP_2017).
* Glutathione + L-Amino acid => (5-L-Glutamyl)-L-amino acid + Cys-Gly. Glutathione + L-Amino acid <=> Cys-Gly + (5-L-Glutamyl)-L-amino acid (R01262, EC 2.3.2.2). Catalysed by gamma-glutamyltranspeptidase / glutathione hydrolase: PP_3535, ggt.
* RX + Glutathione => R-S-Glutathione. RX + Glutathione <=> Halide + R-S-Glutathione (R03522, EC 2.5.1.18). Catalysed by glutathione S-transferase: PP_0183, gstA (PP_1162), PP_1347, PP_1821, gstB (PP_1894), PP_2474, PP_2536.
* R-S-Glutathione => R-S-Cysteinylglycine + L-Glutamate. R-S-Glutathione + H2O <=> R-S-Cysteinylglycine + L-Glutamate (R03916, EC 2.3.2.2). Catalysed by gamma-glutamyltranspeptidase / glutathione hydrolase: PP_3535, ggt.
* R-S-Cysteinylglycine => S-Substituted L-cysteine + Glycine. R-S-Cysteinylglycine + H2O <=> S-Substituted L-cysteine + Glycine (R04951, EC 3.4.11.1, 3.4.11.2). Catalysed by leucyl aminopeptidase: pepA; aminopeptidase N: pepN.
* Glutathione <=> Cys-Gly + 5-Oxoproline (R11861, EC 4.3.2.7). Catalysed by glutathione-specific gamma-glutamylcyclotransferase: PP_5211.
* Glutathione => Glutathione disulfide. 2 Glutathione + ROOH <=> Glutathione disulfide + H2O + ROH (R12578, EC 1.11.1.27). Catalysed by glutaredoxin/glutathione-dependent peroxiredoxin: PP_2700.
* NADP+ => NADPH. Isocitrate + NADP+ <=> 2-Oxoglutarate + CO2 + NADPH + H+ (R00267, EC 1.1.1.42). Catalysed by isocitrate dehydrogenase: icd (PP_4011), idh (PP_4012).
* NADP+ => NADPH. 6-Phospho-D-gluconate + NADP+ <=> D-Ribulose 5-phosphate + CO2 + NADPH + H+ (R01528, EC 1.1.1.44). Catalysed by 6-phosphogluconate dehydrogenase: gntZ (PP_4043).
* NADP+ => NADPH. 6-Phospho-D-gluconate + NADP+ <=> 6-Phospho-2-dehydro-D-gluconate + NADPH + H+ (R02034, EC 1.1.1.43). Catalysed by phosphogluconate 2-dehydrogenase: ptxD (PP_3376).
* NADP+ => NADPH. beta-D-Glucose 6-phosphate + NADP+ <=> D-Glucono-1,5-lactone 6-phosphate + NADPH + H+ (R02736, EC 1.1.1.363, 1.1.1.49). Catalysed by glucose-6-phosphate 1-dehydrogenase: zwfA (PP_1022), zwfB (PP_4042), zwf (PP_5351).
* L-Ornithine => Putrescine. L-Ornithine <=> Putrescine + CO2 (R00670, EC 4.1.1.17). Catalysed by ornithine decarboxylase: speC (PP_0864).

Compounds on the reference map, across all species:
NADPH; NADP+; Acetyl-CoA; L-Glutamate; Glycine; Glutathione; Ascorbate; L-Ornithine; L-Cysteine; Glutathione disulfide; Putrescine; L-Amino acid; Spermidine; gamma-L-Glutamyl-L-cysteine; Spermine; RX; Cys-Gly; Cadaverine; 5-Oxoproline; Trypanothione; R-S-Glutathione; Trypanothione disulfide; Bis-gamma-glutamylcystine; (5-L-Glutamyl)-L-amino acid; Dehydroascorbate; S-Substituted L-cysteine; S-Substituted N-acetyl-L-cysteine; R-S-Cysteinylglycine; Glutathionylspermidine; Glutathionylspermine; Bis(glutathionyl)spermine; Bis(glutathionyl)spermine disulfide; Aminopropylcadaverine; Glutathionylaminopropylcadaverine; Homotrypanothione; Homotrypanothione disulfide; Tryparedoxin; Tryparedoxin disulfide

Modules complete in this genome:
* Glutathione biosynthesis, glutamate => glutathione (M00118)

Related pathways:
* Arginine biosynthesis; Alanine, aspartate and glutamate metabolism; Cysteine and methionine metabolism; Taurine and hypotaurine metabolism; Cyanoamino acid metabolism
